iCTH775 (maranasgroup/iCTH669): Glycine and Serine Metabolism
Organism: an organism or community that the file does not name
4 reactions and 5 genes.
The model file names no subsystems; reactions are grouped by the subsystem or pathway that their identifiers have in BiGG, VMH, KEGG or MetaCyc, so a group may be only a fragment of its pathway.

1. Glycine C-acetyltransferase, EC 2.3.1.29
   Acetyl CoA c + Glycine_c <-> L 2 Amino acetoacetate c + CoA_c  (cytosol)
   Genes: CLO1313_RS11210_CDS_1 [CLO1313_RS11210]

2. Glycine hydroxymethyltransferase, reversible, EC 2.1.2.1
   Glycine_c + H2O_c + 5 10 Methylenetetrahydrofolate c <-> L Serine c + Tetrahydrofolate_c  (cytosol)
   Genes: CLO1313_RS05865_CDS_1 [CLO1313_RS05865]

3. Glycerate kinase, EC 2.7.1.31, 2.7.1.-
   ATP_c + Glycerate_c -> 2 Phospho D glycerate c + ADP_c + H plus c  (cytosol)
   Genes: CLO1313_RS11965_CDS_1 [CLO1313_RS11965]

4. Homoserine dehydrogenase  NADH   irreversible, EC 1.1.1.3
   L Aspartate4 semialdehyde c + H plus c + NADH_c -> L Homoserine c + NAD_c  (cytosol)
   Genes: CLO1313_RS09815_CDS_1 [CLO1313_RS09815] or CLO1313_RS04475_CDS_1 [CLO1313_RS04475]